Fatty acid synthesis in Fusobacterium russii ATCC 25533
Subsystem of AGORA 1.03 Fusobacterium russii ATCC 25533, a genome-scale metabolic model of Fusobacterium russii ATCC 25533. It holds 109 reactions and 11 genes.

1. enoyl-[acyl-carrier-protein] reductase (NADH) (n-C10:0), EC 2.3.1.-
   proton + Nicotinamide adenine dinucleotide - reduced + trans-Dec-2-enoyl-[acyl-carrier protein] -> Decanoyl-ACP (n-C10:0ACP) + Nicotinamide adenine dinucleotide  (cytosol)

2. 3-oxoacyl-[acyl-carrier-protein] synthase (n-C12:0), EC 2.3.1.86
   Decanoyl-ACP (n-C10:0ACP) + proton + Malonyl-[acyl-carrier protein] -> 3-Oxododecanoyl-[acyl-carrier protein] + acyl carrier protein + carbon dioxide  (cytosol)
   Genes: g.31680.CDS.940 and g.31680.CDS.440

3. 3-oxoacyl-[acyl-carrier-protein] reductase (n-C12:0), EC 1.1.1.100, 2.3.1.-, 2.3.1.85
   3-Oxododecanoyl-[acyl-carrier protein] + proton + Nicotinamide adenine dinucleotide phosphate - reduced <-> (R)-3-Hydroxydodecanoyl-[acyl-carrier protein] + Nicotinamide adenine dinucleotide phosphate  (cytosol)
   Genes: g.31680.CDS.82 or g.31680.CDS.426 or g.31680.CDS.55 or g.31680.CDS.1185 or g.31680.CDS.1532

4. acyl-[acyl-carrier-protein] synthetase  (n-C18:0), EC 6.2.1.20
   acyl carrier protein + ATP + octadecanoate (n-C18:0) -> AMP + Octadecanoyl-ACP (n-C18:0ACP) + Diphosphate  (cytosol)

5. acyl-[acyl-carrier-protein] synthetase  (n-C12:0), EC 6.2.1.
   acyl carrier protein + ATP + laurate -> AMP + Dodecanoyl-ACP (n-C12:0ACP) + Diphosphate  (cytosol)

6. 3-oxoacyl-[acyl-carrier-protein] synthase (n-C14:0), EC 2.3.1.86
   Dodecanoyl-ACP (n-C12:0ACP) + proton + Malonyl-[acyl-carrier protein] -> 3-Oxotetradecanoyl-[acyl-carrier protein] + acyl carrier protein + carbon dioxide  (cytosol)
   Genes: g.31680.CDS.940 and g.31680.CDS.440

7. 3-oxoacyl-[acyl-carrier-protein] reductase (n-C14:0), EC 1.1.1.100, 2.3.1.-, 2.3.1.85
   3-Oxotetradecanoyl-[acyl-carrier protein] + proton + Nicotinamide adenine dinucleotide phosphate - reduced <-> (R)-3-Hydroxytetradecanoyl-[acyl-carrier protein] + Nicotinamide adenine dinucleotide phosphate  (cytosol)
   Genes: g.31680.CDS.82 or g.31680.CDS.55 or g.31680.CDS.1532 or g.31680.CDS.1185 or g.31680.CDS.426

8. Fatty-acyl-ACP synthase (n-C14:0ACP), reversed
   acyl carrier protein + carbon dioxide + Water + Myristoyl-ACP (n-C14:0ACP) + 2 Nicotinamide adenine dinucleotide phosphate -> Dodecanoyl-ACP (n-C12:0ACP) + 3 proton + Malonyl-[acyl-carrier protein] + 2 Nicotinamide adenine dinucleotide phosphate - reduced  (cytosol)
   Genes: unknown gene

9. 3-oxoacyl-[acyl-carrier-protein] synthase (n-C10:0), EC 2.3.1.86
   proton + Malonyl-[acyl-carrier protein] + Octanoyl-ACP (n-C8:0ACP) -> 3-Oxodecanoyl-[acyl-carrier protein] + acyl carrier protein + carbon dioxide  (cytosol)
   Genes: g.31680.CDS.440 and g.31680.CDS.940

10. 3-oxoacyl-[acyl-carrier-protein] reductase (n-C10:0), EC 1.1.1.100, 2.3.1.-, 2.3.1.85
   3-Oxodecanoyl-[acyl-carrier protein] + proton + Nicotinamide adenine dinucleotide phosphate - reduced <-> (R)-3-Hydroxydecanoyl-[acyl-carrier protein] + Nicotinamide adenine dinucleotide phosphate  (cytosol)
   Genes: g.31680.CDS.82 or g.31680.CDS.55 or g.31680.CDS.1532 or g.31680.CDS.1185 or g.31680.CDS.426

11. 10-methyl-undecanoyl-ACPmalonyl-[acyl-carrier-protein] C-acyltransferase (decarboxylating)
   10-methyl-undecanoyl-ACP + proton + Malonyl-[acyl-carrier protein] -> 12-methyl-3-oxo-tridecanoyl-ACP + acyl carrier protein + carbon dioxide  (cytosol)
   Genes: g.31680.CDS.440 and g.31680.CDS.940

12. 12-methyl-3-oxo-tridecanoyl-ACPNADP+ oxidoreductase
   12-methyl-3-oxo-tridecanoyl-ACP + proton + Nicotinamide adenine dinucleotide phosphate - reduced <-> 12-methyl-3-hydroxy-tridecanoyl-ACP + Nicotinamide adenine dinucleotide phosphate  (cytosol)
   Genes: g.31680.CDS.82 or g.31680.CDS.55 or g.31680.CDS.1532 or g.31680.CDS.1185 or g.31680.CDS.426

13. 10-methyl-dodecanoyl-ACPmalonyl-[acyl-carrier-protein] C-acyltransferase (decarboxylating)
   10-methyl-dodecanoyl-ACP + proton + Malonyl-[acyl-carrier protein] -> 12-methyl-3-oxo-tetra-decanoyl-ACP + acyl carrier protein + carbon dioxide  (cytosol)
   Genes: g.31680.CDS.440 and g.31680.CDS.940

14. 12-methyl-3-oxo-tetra-decanoyl-ACPNADP+ oxidoreductase
   12-methyl-3-oxo-tetra-decanoyl-ACP + proton + Nicotinamide adenine dinucleotide phosphate - reduced <-> 12-methyl-3-hydroxy-tetra-decanoyl-ACP + Nicotinamide adenine dinucleotide phosphate  (cytosol)
   Genes: g.31680.CDS.1532 or g.31680.CDS.55 or g.31680.CDS.1185 or g.31680.CDS.426 or g.31680.CDS.82

15. 12-methyl-3-hydroxy-tetra-decanoyl-ACP hydro-lyase
   12-methyl-3-hydroxy-tetra-decanoyl-ACP -> 12-methyl-trans-tetra-dec-2-enoyl-ACP + Water  (cytosol)
   Genes: unknown gene

16. 12-methyl-trans-tetra-dec-2-enoyl-ACPNAD+ oxidoreductase (A-specific)
   12-methyl-trans-tetra-dec-2-enoyl-ACP + proton + Nicotinamide adenine dinucleotide - reduced -> 12-methyl-tetra-decanoyl-ACP + Nicotinamide adenine dinucleotide  (cytosol)
   Genes: unknown gene

17. 12-methyl-tetra-decanoyl-ACPmalonyl-[acyl-carrier-protein] C-acyltransferase (decarboxylating)
   12-methyl-tetra-decanoyl-ACP + proton + Malonyl-[acyl-carrier protein] -> 14-methyl-3-oxo-hexa-decanoyl-ACP + acyl carrier protein + carbon dioxide  (cytosol)
   Genes: g.31680.CDS.440 and g.31680.CDS.940

18. 14-methyl-3-oxo-hexa-decanoyl-ACPNADP+ oxidoreductase
   14-methyl-3-oxo-hexa-decanoyl-ACP + proton + Nicotinamide adenine dinucleotide phosphate - reduced <-> 14-methyl-3-hydroxy-hexa-decanoyl-ACP + Nicotinamide adenine dinucleotide phosphate  (cytosol)
   Genes: g.31680.CDS.82 or g.31680.CDS.426 or g.31680.CDS.1185 or g.31680.CDS.55 or g.31680.CDS.1532

19. 14-methyl-3-hydroxy-hexa-decanoyl-ACP hydro-lyase
   14-methyl-3-hydroxy-hexa-decanoyl-ACP -> 14-methyl-trans-hexa-dec-2-enoyl-ACP + Water  (cytosol)
   Genes: unknown gene

20. 14mtpalm2eACP[c][e]:nad[c]P+ oxidoreductase (A-specific)
   14-methyl-trans-hexa-dec-2-enoyl-ACP + proton + Nicotinamide adenine dinucleotide phosphate - reduced -> 14-methyl-hexa-decanoyl-ACP + Nicotinamide adenine dinucleotide phosphate  (cytosol)
   Genes: unknown gene

21. 11-methyl-dodecanoyl-ACPmalonyl-[acyl-carrier-protein] C-acyltransferase (decarboxylating)
   11-methyl-dodecanoyl-ACP + proton + Malonyl-[acyl-carrier protein] -> 13-methyl-3-oxo-tetra-decanoyl-ACP + acyl carrier protein + carbon dioxide  (cytosol)
   Genes: g.31680.CDS.440 and g.31680.CDS.940

22. 13-methyl-3-oxo-tetra-decanoyl-ACPNADP+ oxidoreductase
   13-methyl-3-oxo-tetra-decanoyl-ACP + proton + Nicotinamide adenine dinucleotide phosphate - reduced <-> 13-methyl-3-hydroxy-tetra-decanoyl-ACP + Nicotinamide adenine dinucleotide phosphate  (cytosol)
   Genes: g.31680.CDS.426 or g.31680.CDS.1532 or g.31680.CDS.55 or g.31680.CDS.1185 or g.31680.CDS.82

23. 13-methyl-3-hydroxy-tetra-decanoyl-ACP hydro-lyase
   13-methyl-3-hydroxy-tetra-decanoyl-ACP -> 13-methyl-trans-tetra-dec-2-enoyl-ACP + Water  (cytosol)
   Genes: unknown gene

24. 13-methyl-trans-tetra-dec-2-enoyl-ACPNAD+ oxidoreductase (A-specific)
   13-methyl-trans-tetra-dec-2-enoyl-ACP + proton + Nicotinamide adenine dinucleotide - reduced -> 13-methyl-tetra-decanoyl-ACP + Nicotinamide adenine dinucleotide  (cytosol)
   Genes: unknown gene

25. 13-methyl-tetra-decanoyl-ACPmalonyl-[acyl-carrier-protein] C-acyltransferase (decarboxylating)
   13-methyl-tetra-decanoyl-ACP + proton + Malonyl-[acyl-carrier protein] -> 15-methyl-3-oxo-hexa-decanoyl-ACP + acyl carrier protein + carbon dioxide  (cytosol)
   Genes: g.31680.CDS.440 and g.31680.CDS.940

26. 15-methyl-3-oxo-hexa-decanoyl-ACPNADP+ oxidoreductase
   15-methyl-3-oxo-hexa-decanoyl-ACP + proton + Nicotinamide adenine dinucleotide phosphate - reduced <-> 15-methyl-3-hydroxy-hexa-decanoyl-ACP + Nicotinamide adenine dinucleotide phosphate  (cytosol)
   Genes: g.31680.CDS.82 or g.31680.CDS.55 or g.31680.CDS.1185 or g.31680.CDS.1532 or g.31680.CDS.426

27. 15-methyl-3-hydroxy-hexa-decanoyl-ACP hydro-lyase
   15-methyl-3-hydroxy-hexa-decanoyl-ACP -> 15-methyl-trans-hexa-dec-2-enoyl-ACP + Water  (cytosol)
   Genes: unknown gene

28. 15mtpalm2eACP[c][e]:nad[c]P+ oxidoreductase (A-specific)
   15-methyl-trans-hexa-dec-2-enoyl-ACP + proton + Nicotinamide adenine dinucleotide phosphate - reduced -> 15-methyl-hexa-decanoyl-ACP + Nicotinamide adenine dinucleotide phosphate  (cytosol)
   Genes: unknown gene

29. 12-methyl-tridecanoyl-ACPmalonyl-[acyl-carrier-protein] C-acyltransferase (decarboxylating)
   12-methyl-tridecanoyl-ACP + proton + Malonyl-[acyl-carrier protein] -> 14-methyl-3-oxo-pentadecanoyl-ACP + acyl carrier protein + carbon dioxide  (cytosol)
   Genes: g.31680.CDS.440 and g.31680.CDS.940

30. 14-methyl-3-oxo-pentadecanoyl-ACPNADP+ oxidoreductase
   14-methyl-3-oxo-pentadecanoyl-ACP + proton + Nicotinamide adenine dinucleotide phosphate - reduced <-> 14-methyl-3-hydroxy-pentadecanoyl-ACP + Nicotinamide adenine dinucleotide phosphate  (cytosol)
   Genes: g.31680.CDS.1532 or g.31680.CDS.55 or g.31680.CDS.1185 or g.31680.CDS.426 or g.31680.CDS.82

31. 3-oxoacyl-[acyl-carrier-protein] synthase (n-C16:0), EC 2.3.1.86
   proton + Malonyl-[acyl-carrier protein] + Myristoyl-ACP (n-C14:0ACP) -> 3-Oxohexadecanoyl-[acyl-carrier protein] + acyl carrier protein + carbon dioxide  (cytosol)
   Genes: g.31680.CDS.440 and g.31680.CDS.940

32. 3-oxoacyl-[acyl-carrier-protein] reductase (n-C16:0), EC 1.1.1.100, 2.3.1.-, 2.3.1.85
   3-Oxohexadecanoyl-[acyl-carrier protein] + proton + Nicotinamide adenine dinucleotide phosphate - reduced <-> R-3-hydroxypalmitoyl-[acyl-carrier protein] + Nicotinamide adenine dinucleotide phosphate  (cytosol)
   Genes: g.31680.CDS.1532 or g.31680.CDS.55 or g.31680.CDS.1185 or g.31680.CDS.426 or g.31680.CDS.82

33. 3-oxoacyl-[acyl-carrier-protein] synthase (n-C18:0), EC 2.3.1.41
   proton + Malonyl-[acyl-carrier protein] + Palmitoyl-ACP (n-C16:0ACP) -> 3-Oxooctadecanoyl-[acyl-carrier protein] + acyl carrier protein + carbon dioxide  (cytosol)
   Genes: g.31680.CDS.940 and g.31680.CDS.440

34. 3-oxoacyl-[acyl-carrier-protein] reductase (n-C18:0), EC 1.1.1.100
   3-Oxooctadecanoyl-[acyl-carrier protein] + proton + Nicotinamide adenine dinucleotide phosphate - reduced <-> (R)-3-Hydroxyoctadecanoyl-[acyl-carrier protein] + Nicotinamide adenine dinucleotide phosphate  (cytosol)
   Genes: g.31680.CDS.426 or g.31680.CDS.1185 or g.31680.CDS.55 or g.31680.CDS.1532 or g.31680.CDS.82

35. 2-methylpropionyl-ACPmalonyl-[acyl-carrier-protein] C-acyltransferase (decarboxylating)
   2-methylpropionyl-ACP,isobutyryl-ACP + proton + Malonyl-[acyl-carrier protein] -> 4-methyl-3-oxo-pentanoyl-ACP + acyl carrier protein + carbon dioxide  (cytosol)
   Genes: g.31680.CDS.440 and g.31680.CDS.940

36. 4-methyl-3-oxo-pentanoyl-ACPNADP+ oxidoreductase
   4-methyl-3-oxo-pentanoyl-ACP + proton + Nicotinamide adenine dinucleotide phosphate - reduced <-> 4-methyl-3-hydroxy-pentanoyl-ACP + Nicotinamide adenine dinucleotide phosphate  (cytosol)
   Genes: g.31680.CDS.1532 or g.31680.CDS.55 or g.31680.CDS.1185 or g.31680.CDS.426 or g.31680.CDS.82

37. 3-methylbutanoyl-ACPmalonyl-[acyl-carrier-protein] C-acyltransferase (decarboxylating)
   3-methylbutanoyl-ACP,isovaleryl-ACP + proton + Malonyl-[acyl-carrier protein] -> 5-methyl-3-oxo-hexanoyl-ACP + acyl carrier protein + carbon dioxide  (cytosol)
   Genes: g.31680.CDS.940 and g.31680.CDS.440

38. 5-methyl-3-oxo-hexanoyl-ACPNADP+ oxidoreductase
   5-methyl-3-oxo-hexanoyl-ACP + proton + Nicotinamide adenine dinucleotide phosphate - reduced <-> 5-methyl-3-hydroxy-hexanoyl-ACP + Nicotinamide adenine dinucleotide phosphate  (cytosol)
   Genes: g.31680.CDS.1185 or g.31680.CDS.55 or g.31680.CDS.1532 or g.31680.CDS.426 or g.31680.CDS.82

39. 5-methyl-3-hydroxy-hexanoyl-ACP hydro-lyase
   5-methyl-3-hydroxy-hexanoyl-ACP -> 5-methyl-trans-hex-2-enoyl-ACP + Water  (cytosol)
   Genes: unknown gene

40. 5mthex2eACP[c][e]:nad[c]P+ oxidoreductase (A-specific)
   5-methyl-trans-hex-2-enoyl-ACP + proton + Nicotinamide adenine dinucleotide phosphate - reduced -> 5-methyl-hexanoyl-ACP + Nicotinamide adenine dinucleotide phosphate  (cytosol)
   Genes: unknown gene

41. 5-methyl-hexanoyl-ACPmalonyl-[acyl-carrier-protein] C-acyltransferase (decarboxylating)
   5-methyl-hexanoyl-ACP + proton + Malonyl-[acyl-carrier protein] -> 7-methyl-3-oxo-octanoyl-ACP + acyl carrier protein + carbon dioxide  (cytosol)
   Genes: g.31680.CDS.440 and g.31680.CDS.940

42. 7-methyl-3-oxo-octanoyl-ACPNADP+ oxidoreductase
   7-methyl-3-oxo-octanoyl-ACP + proton + Nicotinamide adenine dinucleotide phosphate - reduced <-> 7-methyl-3-hydroxy-octanoyl-ACP + Nicotinamide adenine dinucleotide phosphate  (cytosol)
   Genes: g.31680.CDS.82 or g.31680.CDS.426 or g.31680.CDS.55 or g.31680.CDS.1185 or g.31680.CDS.1532

43. 7-methyl-3-hydroxy-octanoyl-ACP hydro-lyase
   7-methyl-3-hydroxy-octanoyl-ACP -> 7-methyl-trans-oct-2-enoyl-ACP + Water  (cytosol)
   Genes: unknown gene

44. 7-methyl-trans-oct-2-enoyl-ACPNAD+ oxidoreductase (A-specific)
   7-methyl-trans-oct-2-enoyl-ACP + proton + Nicotinamide adenine dinucleotide - reduced -> 7-methyl-octanoyl-ACP + Nicotinamide adenine dinucleotide  (cytosol)
   Genes: unknown gene

45. 7-methyl-octanoyl-ACPmalonyl-[acyl-carrier-protein] C-acyltransferase (decarboxylating)
   7-methyl-octanoyl-ACP + proton + Malonyl-[acyl-carrier protein] -> 9-methyl-3-oxo-decanoyl-ACP + acyl carrier protein + carbon dioxide  (cytosol)
   Genes: g.31680.CDS.940 and g.31680.CDS.440

46. 9-methyl-3-oxo-decanoyl-ACPNADP+ oxidoreductase
   9-methyl-3-oxo-decanoyl-ACP + proton + Nicotinamide adenine dinucleotide phosphate - reduced <-> 9-methyl-3-hydroxy-decanoyl-ACP + Nicotinamide adenine dinucleotide phosphate  (cytosol)
   Genes: g.31680.CDS.82 or g.31680.CDS.426 or g.31680.CDS.1185 or g.31680.CDS.55 or g.31680.CDS.1532

47. 9-methyl-3-hydroxy-decanoyl-ACP hydro-lyase
   9-methyl-3-hydroxy-decanoyl-ACP -> 9-methyl-trans-dec-2-enoyl-ACP + Water  (cytosol)
   Genes: unknown gene

48. 9-methyl-trans-dec-2-enoyl-ACPNAD+ oxidoreductase (A-specific)
   9-methyl-trans-dec-2-enoyl-ACP + proton + Nicotinamide adenine dinucleotide - reduced -> 9-methyl-decanoyl-ACP + Nicotinamide adenine dinucleotide  (cytosol)
   Genes: unknown gene

49. 9-methyl-decanoyl-ACPmalonyl-[acyl-carrier-protein] C-acyltransferase (decarboxylating)
   9-methyl-decanoyl-ACP + proton + Malonyl-[acyl-carrier protein] -> 11-methyl-3-oxo-dodecanoyl-ACP + acyl carrier protein + carbon dioxide  (cytosol)
   Genes: g.31680.CDS.440 and g.31680.CDS.940

50. 11-methyl-3-oxo-dodecanoyl-ACPNADP+ oxidoreductase
   11-methyl-3-oxo-dodecanoyl-ACP + proton + Nicotinamide adenine dinucleotide phosphate - reduced <-> 11-methyl-3-hydroxy-dodecanoyl-ACP + Nicotinamide adenine dinucleotide phosphate  (cytosol)
   Genes: g.31680.CDS.82 or g.31680.CDS.426 or g.31680.CDS.55 or g.31680.CDS.1532 or g.31680.CDS.1185

51. 11-methyl-3-hydroxy-dodecanoyl-ACP hydro-lyase
   11-methyl-3-hydroxy-dodecanoyl-ACP -> 11-methyl-trans-dodec-2-enoyl-ACP + Water  (cytosol)
   Genes: unknown gene

52. 11-methyl-trans-dodec-2-enoyl-ACPNAD+ oxidoreductase (A-specific)
   11-methyl-trans-dodec-2-enoyl-ACP + proton + Nicotinamide adenine dinucleotide - reduced -> 11-methyl-dodecanoyl-ACP + Nicotinamide adenine dinucleotide  (cytosol)
   Genes: unknown gene

53. 4-methyl-3-oxo-hexanoyl-ACPmalonyl-[acyl-carrier-protein] C-acyltransferase (decarboxylating)
   2-methylbutanoyl-ACP,2-methylbutyryl-ACP + proton + Malonyl-[acyl-carrier protein] -> 4-methyl-3-oxo-hexanoyl-ACP + acyl carrier protein + carbon dioxide  (cytosol)
   Genes: g.31680.CDS.940 and g.31680.CDS.440

54. 4-methyl-3-oxo-hexanoyl-ACPNADP+ oxidoreductase
   4-methyl-3-oxo-hexanoyl-ACP + proton + Nicotinamide adenine dinucleotide phosphate - reduced <-> 4-methyl-3-hydroxy-hexanoyl-ACP + Nicotinamide adenine dinucleotide phosphate  (cytosol)
   Genes: g.31680.CDS.55 or g.31680.CDS.1185 or g.31680.CDS.1532 or g.31680.CDS.426 or g.31680.CDS.82

55. 4-methyl-3-hydroxy-hexanoyl-ACP hydro-lyase
   4-methyl-3-hydroxy-hexanoyl-ACP -> 4-methyl-trans-hex-2-enoyl-ACP + Water  (cytosol)
   Genes: unknown gene

56. 4mthex2eACP[c][e]:nad[c]P+ oxidoreductase (A-specific)
   4-methyl-trans-hex-2-enoyl-ACP + proton + Nicotinamide adenine dinucleotide phosphate - reduced -> 4-methyl-hexanoyl-ACP + Nicotinamide adenine dinucleotide phosphate  (cytosol)
   Genes: unknown gene

57. 4-methyl-hexanoyl-ACPmalonyl-[acyl-carrier-protein] C-acyltransferase (decarboxylating)
   4-methyl-hexanoyl-ACP + proton + Malonyl-[acyl-carrier protein] -> 6-methyl-3-oxo-octanoyl-ACP + acyl carrier protein + carbon dioxide  (cytosol)
   Genes: g.31680.CDS.440 and g.31680.CDS.940

58. 6-methyl-3-oxo-octanoyl-ACPNADP+ oxidoreductase
   6-methyl-3-oxo-octanoyl-ACP + proton + Nicotinamide adenine dinucleotide phosphate - reduced <-> 6-methyl-3-hydroxy-octanoyl-ACP + Nicotinamide adenine dinucleotide phosphate  (cytosol)
   Genes: g.31680.CDS.82 or g.31680.CDS.1532 or g.31680.CDS.55 or g.31680.CDS.1185 or g.31680.CDS.426

59. 6-methyl-3-hydroxy-octanoyl-ACP hydro-lyase
   6-methyl-3-hydroxy-octanoyl-ACP -> 6-methyl-trans-oct-2-enoyl-ACP + Water  (cytosol)
   Genes: unknown gene

60. 6-methyl-trans-oct-2-enoyl-ACPNAD+ oxidoreductase (A-specific)
   6-methyl-trans-oct-2-enoyl-ACP + proton + Nicotinamide adenine dinucleotide - reduced -> 6-methyl-octanoyl-ACP + Nicotinamide adenine dinucleotide  (cytosol)
   Genes: unknown gene

61. 6-methyl-octanoyl-ACPmalonyl-[acyl-carrier-protein] C-acyltransferase (decarboxylating)
   6-methyl-octanoyl-ACP + proton + Malonyl-[acyl-carrier protein] -> 8-methyl-3-oxo-decanoyl-ACP + acyl carrier protein + carbon dioxide  (cytosol)
   Genes: g.31680.CDS.440 and g.31680.CDS.940

62. 8-methyl-3-oxo-decanoyl-ACPNADP+ oxidoreductase
   8-methyl-3-oxo-decanoyl-ACP + proton + Nicotinamide adenine dinucleotide phosphate - reduced <-> 8-methyl-3-hydroxy-decanoyl-ACP + Nicotinamide adenine dinucleotide phosphate  (cytosol)
   Genes: g.31680.CDS.1532 or g.31680.CDS.55 or g.31680.CDS.1185 or g.31680.CDS.426 or g.31680.CDS.82

63. 8-methyl-3-hydroxy-decanoyl-ACP hydro-lyase
   8-methyl-3-hydroxy-decanoyl-ACP -> 8-methyl-trans-dec-2-enoyl-ACP + Water  (cytosol)
   Genes: unknown gene

64. 8-methyl-trans-dec-2-enoyl-ACPNAD+ oxidoreductase (A-specific)
   8-methyl-trans-dec-2-enoyl-ACP + proton + Nicotinamide adenine dinucleotide - reduced -> 8-methyl-decanoyl-ACP + Nicotinamide adenine dinucleotide  (cytosol)
   Genes: unknown gene

65. 8-methyl-decanoyl-ACPmalonyl-[acyl-carrier-protein] C-acyltransferase (decarboxylating)
   8-methyl-decanoyl-ACP + proton + Malonyl-[acyl-carrier protein] -> 10-methyl-3-oxo-dodecanoyl-ACP + acyl carrier protein + carbon dioxide  (cytosol)
   Genes: g.31680.CDS.940 and g.31680.CDS.440

66. 10-methyl-3-oxo-dodecanoyl-ACPNADP+ oxidoreductase
   10-methyl-3-oxo-dodecanoyl-ACP + proton + Nicotinamide adenine dinucleotide phosphate - reduced <-> 10-methyl-3-hydroxy-dodecanoyl-ACP + Nicotinamide adenine dinucleotide phosphate  (cytosol)
   Genes: g.31680.CDS.426 or g.31680.CDS.1185 or g.31680.CDS.55 or g.31680.CDS.1532 or g.31680.CDS.82

67. 10-methyl-3-hydroxy-dodecanoyl-ACP hydro-lyase
   10-methyl-3-hydroxy-dodecanoyl-ACP -> 10-methyl-trans-dodec-2-enoyl-ACP + Water  (cytosol)
   Genes: unknown gene

68. 10mtddec2eACP[c][e]:nad[c]P+ oxidoreductase (A-specific)
   10-methyl-trans-dodec-2-enoyl-ACP + proton + Nicotinamide adenine dinucleotide phosphate - reduced -> 10-methyl-dodecanoyl-ACP + Nicotinamide adenine dinucleotide phosphate  (cytosol)
   Genes: unknown gene

69. 4-methyl-pentanoyl-ACPmalonyl-[acyl-carrier-protein] C-acyltransferase (decarboxylating)
   4-methyl-pentanoyl-ACP + proton + Malonyl-[acyl-carrier protein] -> 6-methyl-3-oxo-heptanoyl-ACP + acyl carrier protein + carbon dioxide  (cytosol)
   Genes: g.31680.CDS.440 and g.31680.CDS.940

70. 6-methyl-3-oxo-heptanoyl-ACPNADP+ oxidoreductase
   6-methyl-3-oxo-heptanoyl-ACP + proton + Nicotinamide adenine dinucleotide phosphate - reduced <-> 6-methyl-3-hydroxy-heptanoyl-ACP + Nicotinamide adenine dinucleotide phosphate  (cytosol)
   Genes: g.31680.CDS.82 or g.31680.CDS.426 or g.31680.CDS.55 or g.31680.CDS.1185 or g.31680.CDS.1532

71. 3-oxoacyl-[acyl-carrier-protein] synthase (n-C6:0), EC 2.3.1.86
   Butyryl-ACP (n-C4:0ACP) + proton + Malonyl-[acyl-carrier protein] -> 3-Oxohexanoyl-[acyl-carrier protein] + acyl carrier protein + carbon dioxide  (cytosol)
   Genes: g.31680.CDS.440 and g.31680.CDS.940

72. 3-oxoacyl-[acyl-carrier-protein] reductase (n-C6:0), EC 1.1.1.100, 2.3.1.-, 2.3.1.85
   3-Oxohexanoyl-[acyl-carrier protein] + proton + Nicotinamide adenine dinucleotide phosphate - reduced <-> (R)-3-Hydroxyhexanoyl-[acyl-carrier protein] + Nicotinamide adenine dinucleotide phosphate  (cytosol)
   Genes: g.31680.CDS.82 or g.31680.CDS.55 or g.31680.CDS.1532 or g.31680.CDS.1185 or g.31680.CDS.426

73. 6-methyl-heptanoyl-ACPmalonyl-[acyl-carrier-protein] C-acyltransferase (decarboxylating)
   6-methyl-heptanoyl-ACP + proton + Malonyl-[acyl-carrier protein] -> 8-methyl-3-oxo-nonanoyl-ACP + acyl carrier protein + carbon dioxide  (cytosol)
   Genes: g.31680.CDS.440 and g.31680.CDS.940

74. 8-methyl-3-oxo-nonanoyl-ACPNADP+ oxidoreductase
   8-methyl-3-oxo-nonanoyl-ACP + proton + Nicotinamide adenine dinucleotide phosphate - reduced <-> 8-methyl-3-hydroxy-nonanoyl-ACP + Nicotinamide adenine dinucleotide phosphate  (cytosol)
   Genes: g.31680.CDS.426 or g.31680.CDS.55 or g.31680.CDS.1532 or g.31680.CDS.1185 or g.31680.CDS.82

75. 3-oxoacyl-[acyl-carrier-protein] synthase (n-C8:0), EC 2.3.1.86
   proton + Hexanoyl-ACP (n-C6:0ACP) + Malonyl-[acyl-carrier protein] -> 3-Oxooctanoyl-[acyl-carrier protein] + acyl carrier protein + carbon dioxide  (cytosol)
   Genes: g.31680.CDS.440 and g.31680.CDS.940

76. 3-oxoacyl-[acyl-carrier-protein] reductase (n-C8:0), EC 1.1.1.100, 2.3.1.-, 2.3.1.85
   3-Oxooctanoyl-[acyl-carrier protein] + proton + Nicotinamide adenine dinucleotide phosphate - reduced <-> (R)-3-Hydroxyoctanoyl-[acyl-carrier protein] + Nicotinamide adenine dinucleotide phosphate  (cytosol)
   Genes: g.31680.CDS.82 or g.31680.CDS.426 or g.31680.CDS.55 or g.31680.CDS.1185 or g.31680.CDS.1532

77. 8-methyl-nonanoyl-ACPmalonyl-[acyl-carrier-protein] C-acyltransferase (decarboxylating)
   8-methyl-nonanoyl-ACP + proton + Malonyl-[acyl-carrier protein] -> 10-methyl-3-oxo-undecanoyl-ACP + acyl carrier protein + carbon dioxide  (cytosol)
   Genes: g.31680.CDS.440 and g.31680.CDS.940

78. 10-methyl-3-oxo-undecanoyl-ACPNADP+ oxidoreductase
   10-methyl-3-oxo-undecanoyl-ACP + proton + Nicotinamide adenine dinucleotide phosphate - reduced <-> 10-methyl-3-hydroxy-undecanoyl-ACP + Nicotinamide adenine dinucleotide phosphate  (cytosol)
   Genes: g.31680.CDS.82 or g.31680.CDS.1185 or g.31680.CDS.55 or g.31680.CDS.1532 or g.31680.CDS.426

79. beta-ketoacyl-ACP synthase, EC 2.3.1.-, 2.3.1.179, 2.3.1.180
   Acetyl-ACP + proton + Malonyl-[acyl-carrier protein] -> acyl carrier protein + Acetoacetyl-ACP + carbon dioxide  (cytosol)
   Genes: g.31680.CDS.940 and g.31680.CDS.440

80. 3-oxoacyl-[acyl-carrier-protein] reductase (n-C4:0), EC 1.1.1.100
   Acetoacetyl-ACP + proton + Nicotinamide adenine dinucleotide phosphate - reduced <-> (3R)-3-Hydroxyacyl-[acyl-carrier protein] + Nicotinamide adenine dinucleotide phosphate  (cytosol)
   Genes: g.31680.CDS.55 or g.31680.CDS.1185 or g.31680.CDS.1532 or g.31680.CDS.426 or g.31680.CDS.82

81. 3-hydroxy-palmetoyl-ACP synthesis
   2 proton + Malonyl-[acyl-carrier protein] + Myristoyl-ACP (n-C14:0ACP) + Nicotinamide adenine dinucleotide phosphate - reduced -> R-3-hydroxypalmitoyl-[acyl-carrier protein] + acyl carrier protein + carbon dioxide + Nicotinamide adenine dinucleotide phosphate  (cytosol)

82. enoyl-[acyl-carrier-protein] reductase (NADH) (n-C12:0), EC 2.3.1.-
   proton + Nicotinamide adenine dinucleotide - reduced + trans-Dodec-2-enoyl-[acyl-carrier protein] -> Dodecanoyl-ACP (n-C12:0ACP) + Nicotinamide adenine dinucleotide  (cytosol)

83. enoyl-[acyl-carrier-protein] reductase (NADH) (n-C14:0), EC 2.3.1.-
   proton + Nicotinamide adenine dinucleotide - reduced + trans-Tetradec-2-enoyl-[acyl-carrier protein] -> Myristoyl-ACP (n-C14:0ACP) + Nicotinamide adenine dinucleotide  (cytosol)

84. enoyl-[acyl-carrier-protein] reductase (NADH) (n-C16:0), EC 1.3.1.9
   proton + Nicotinamide adenine dinucleotide - reduced + trans-Hexadec-2-enoyl-[acyl-carrier protein] -> Nicotinamide adenine dinucleotide + Palmitoyl-ACP (n-C16:0ACP)  (cytosol)

85. enoyl-[acyl-carrier-protein] reductase (NADH) (n-C18:0), EC 1.3.1.9
   proton + Nicotinamide adenine dinucleotide - reduced + trans-octadec-2-enoyl-[acyl-carrier protein] -> Nicotinamide adenine dinucleotide + Octadecanoyl-ACP (n-C18:0ACP)  (cytosol)

86. enoyl-[acyl-carrier-protein] reductase (NADH) (n-C4:0), EC 2.3.1.-
   But-2-enoyl-[acyl-carrier protein] + proton + Nicotinamide adenine dinucleotide - reduced -> Butyryl-ACP (n-C4:0ACP) + Nicotinamide adenine dinucleotide  (cytosol)

87. enoyl-[acyl-carrier-protein] reductase (NADH) (n-C6:0), EC 2.3.1.-
   proton + Nicotinamide adenine dinucleotide - reduced + trans-Hex-2-enoyl-[acyl-carrier protein] -> Hexanoyl-ACP (n-C6:0ACP) + Nicotinamide adenine dinucleotide  (cytosol)

88. enoyl-[acyl-carrier-protein] reductase (NADH) (n-C8:0), EC 2.3.1.-
   proton + Nicotinamide adenine dinucleotide - reduced + trans-Oct-2-enoyl-[acyl-carrier protein] -> Nicotinamide adenine dinucleotide + Octanoyl-ACP (n-C8:0ACP)  (cytosol)

89. 3-hydroxyacyl-CoA ((R)-3-hydroxybutanoyl-CoA)
   (R)-3-hydroxybutanoyl-CoA(4-) <-> crotonoyl-CoA(4-) + Water  (cytosol)
   Genes: g.31680.CDS.981 or g.31680.CDS.1607

90. fatty-acid--CoA ligase (tetradecanoate)
   ATP + Coenzyme A + tetradecanoate (n-C14:0) <-> AMP + Diphosphate + Tetradecanoyl-CoA (n-C14:0CoA)  (cytosol)
   Genes: g.31680.CDS.69

91. fatty-acid--CoA ligase (hexadecanoate), EC 6.2.1.3
   ATP + Coenzyme A + Hexadecanoate (n-C16:0) <-> AMP + Palmitoyl-CoA (n-C16:0CoA) + Diphosphate  (cytosol)
   Genes: g.31680.CDS.69

92. Fatty-Acid- Coenzyme A Ligase (Hexadecenoate)
   ATP + Coenzyme A + Hexadecenoate (n-C16:1) <-> AMP + Hexadecenoyl-CoA (n-C16:1CoA) + Diphosphate  (cytosol)
   Genes: g.31680.CDS.69

93. fatty-acid--CoA ligase (octadecanoate), EC 6.2.1.3
   ATP + Coenzyme A + octadecanoate (n-C18:0) <-> AMP + Diphosphate + Stearoyl-CoA (n-C18:0CoA)  (cytosol)
   Genes: g.31680.CDS.69

94. fatty-acid--CoA ligase (octadecenoate)
   ATP + Coenzyme A + octadecenoate (n-C18:1) <-> AMP + Octadecenoyl-CoA (n-C18:1CoA) + Diphosphate  (cytosol)
   Genes: g.31680.CDS.69

95. fatty-acid--CoA ligase (ANTEISO15)
   ATP + Coenzyme A + Fatty acid (Anteiso-C15:0) <-> fa4coa,Anteiso-C15:0 CoA Anteisopentadecanoyl-CoA + AMP + Diphosphate  (cytosol)
   Genes: g.31680.CDS.69

96. fatty-acid--CoA ligase (ANTEISO17)
   ATP + Coenzyme A + Fatty acid (Anteiso-C17:0) <-> fa12coa,Anteiso-C17:0 CoA Anteisoheptadecanoyl-CoA + AMP + Diphosphate  (cytosol)
   Genes: g.31680.CDS.69

97. fatty-acid--CoA ligase (ISO14)
   ATP + Coenzyme A + Fatty acid (Iso-C14:0) <-> AMP + fa1coa,Iso-C14:0 CoA Isotetradecanoyl-CoA + Diphosphate  (cytosol)
   Genes: g.31680.CDS.69

98. fatty-acid--CoA ligase (ISO15)
   ATP + Coenzyme A + Fatty acid (Iso-C15:0) <-> AMP + fa3coa,Iso-C15:0 CoA Isopentadecanoyl-CoA + Diphosphate  (cytosol)
   Genes: g.31680.CDS.69

99. fatty-acid--CoA ligase (ISO16)
   ATP + Coenzyme A + Fatty acid (iso-C16:0) <-> AMP + fa6coa,Iso-C16:0 CoA Isohexadecanoyl-CoA + Diphosphate  (cytosol)
   Genes: g.31680.CDS.69

100. fatty-acid--CoA ligase (ISO17)
   ATP + Coenzyme A + Fatty acid (Iso-C17:0) <-> AMP + fa11coa, Iso-C17:0 CoA Isoheptadecanoyl-CoA + Diphosphate  (cytosol)
   Genes: g.31680.CDS.69

101. 3-hydroxyacyl-CoA dehydrogenase (acetoacetyl-CoA), EC 1.1.1.35
   Acetoacetyl-CoA + proton + Nicotinamide adenine dinucleotide - reduced <-> (S)-3-hydroxybutanoyl-CoA(4-) + Nicotinamide adenine dinucleotide  (cytosol)
   Genes: (g.31680.CDS.1029 and unknown gene) or g.31680.CDS.1029

102. 3-hydroxyacyl-CoA dehydrogenase (3-oxohexanoyl-CoA), EC 1.1.1.211, 1.1.1.35
   3-Oxohexanoyl-CoA + proton + Nicotinamide adenine dinucleotide - reduced <-> (S)-3-Hydroxyhexanoyl-CoA + Nicotinamide adenine dinucleotide  (cytosol)
   Genes: (g.31680.CDS.1029 and unknown gene) or g.31680.CDS.1029

103. 3-hydroxyacyl-CoA dehydrogenase (3-oxooctanoyl-CoA), EC 1.1.1.211, 1.1.1.35
   3-Oxooctanoyl-CoA + proton + Nicotinamide adenine dinucleotide - reduced <-> (S)-3-Hydroxyoctanoyl-CoA + Nicotinamide adenine dinucleotide  (cytosol)
   Genes: (g.31680.CDS.1029 and unknown gene) or g.31680.CDS.1029

104. 3-hydroxyacyl-CoA dehydrogenase (3-oxodecanoyl-CoA), EC 1.1.1.211, 1.1.1.35
   3-Oxodecanoyl-CoA + proton + Nicotinamide adenine dinucleotide - reduced <-> (S)-3-Hydroxydecanoyl-CoA + Nicotinamide adenine dinucleotide  (cytosol)
   Genes: (unknown gene and g.31680.CDS.1029) or g.31680.CDS.1029

105. 3-hydroxyacyl-CoA dehydrogenase (3-oxododecanoyl-CoA), EC 1.1.1.211, 1.1.1.35
   3-Oxododecanoyl-CoA + proton + Nicotinamide adenine dinucleotide - reduced <-> (S)-3-Hydroxydodecanoyl-CoA + Nicotinamide adenine dinucleotide  (cytosol)
   Genes: (unknown gene and g.31680.CDS.1029) or g.31680.CDS.1029

106. 3-hydroxyacyl-CoA dehydrogenase (3-oxotetradecanoyl-CoA), EC 1.1.1.211, 1.1.1.35
   3-Oxotetradecanoyl-CoA + proton + Nicotinamide adenine dinucleotide - reduced <-> (S)-3-Hydroxytetradecanoyl-CoA + Nicotinamide adenine dinucleotide  (cytosol)
   Genes: (unknown gene and g.31680.CDS.1029) or g.31680.CDS.1029

107. 3-hydroxyacyl-CoA dehydrogenase (3-oxohexadecanoyl-CoA), EC 1.1.1.211, 1.1.1.35
   3-oxopalmitoyl-CoA(4-) + proton + Nicotinamide adenine dinucleotide - reduced <-> (S)-3-Hydroxyhexadecanoyl-CoA + Nicotinamide adenine dinucleotide  (cytosol)
   Genes: (unknown gene and g.31680.CDS.1029) or g.31680.CDS.1029

108. 3-hydroxyacyl-CoA dehydrogenase (2-Methylacetoacetyl-CoA), EC 1.1.1.178, 1.1.1.35
   (2S,3S)-3-hydroxy-2-methylbutanoyl-CoA(4-) + Nicotinamide adenine dinucleotide <-> 2-methylacetoacetyl-CoA(4-) + proton + Nicotinamide adenine dinucleotide - reduced  (cytosol)
   Genes: (g.31680.CDS.1029 and unknown gene) or g.31680.CDS.1029

109. 3-hydroxyadipyl-CoA dehydrogenase (NADH), EC 1.1.1.157, 1.1.1.35
   (3S)-3-Hydroxyadipyl-CoA + Nicotinamide adenine dinucleotide -> proton + Nicotinamide adenine dinucleotide - reduced + 3-Oxoadipyl-CoA  (cytosol)
   Genes: (g.31680.CDS.1029 and unknown gene) or g.31680.CDS.1029